A KEGG organism pathway
Organism: Escherichia coli O9 HS (commensal) (Prokaryotes > Bacteria > Enterobacteria > Escherichia)
Derived from the reference map by orthology, which does not show that the pathway is active here.

## Reaction sequence 1
1. Acetyl-CoA <=> Acetyl phosphate. Acetyl-CoA + Orthophosphate <=> CoA + Acetyl phosphate (R00230, EC 2.3.1.8). Catalysed by phosphate acetyltransferase: pta1 (EcHS_A2447).
2. Acetyl phosphate <=> Acetate. ATP + Acetate <=> ADP + Acetyl phosphate (R00315, EC 2.7.2.1). Catalysed by acetate kinase: ackA (EcHS_A2446).

## Reaction sequence 2 (genes listed for only part of it)
1. Acetyl-CoA => Pyruvate. 2 Reduced ferredoxin + Acetyl-CoA + CO2 + 2 H+ <=> 2 Oxidized ferredoxin + Pyruvate + CoA (R01196, EC 1.2.7.1). Catalysed by pyruvate-ferredoxin/flavodoxin oxidoreductase: ydbK (EcHS_A1464). Alternatively: Pyruvate + CoA + Oxidized flavodoxin <=> Acetyl-CoA + CO2 + Reduced flavodoxin (R10866, EC 1.2.8.1). Catalysed by pyruvate-ferredoxin/flavodoxin oxidoreductase: ydbK.
2. Pyruvate => Phosphoenolpyruvate. ATP + Pyruvate + H2O <=> AMP + Phosphoenolpyruvate + Orthophosphate (R00199, EC 2.7.9.2). Catalysed by pyruvate, water dikinase: ppsA (EcHS_A1781).
3. Phosphoenolpyruvate => Oxaloacetate. Orthophosphate + Oxaloacetate <=> H2O + Phosphoenolpyruvate + CO2 (R00345, EC 4.1.1.31). Catalysed by phosphoenolpyruvate carboxylase: ppc (EcHS_A4190).
4. Oxaloacetate => (S)-Malate. (S)-Malate + NAD+ <=> Oxaloacetate + NADH + H+ (R00342, EC 1.1.1.37). Catalysed by malate dehydrogenase: mdh (EcHS_A3425).
5. (S)-Malate <=> Fumarate. (S)-Malate <=> Fumarate + H2O (R01082, EC 4.2.1.2). Catalysed by fumarate hydratase D: EcHS_A1756; fumarate hydratase, class I: fumA (EcHS_A1687), fumB (EcHS_A4363); fumarate hydratase, class II: fumC (EcHS_A1686); fumarate hydratase E: EcHS_A3087.
6. Fumarate <=> Succinate. Quinone + Succinate <=> Hydroquinone + Fumarate (R02164, EC 1.3.5.1). Catalysed by succinate dehydrogenase flavoprotein subunit: sdhA (EcHS_A0771); succinate dehydrogenase iron-sulfur subunit: sdhB (EcHS_A0772); succinate dehydrogenase cytochrome b subunit: sdhC (EcHS_A0769); succinate dehydrogenase membrane anchor subunit: sdhD (EcHS_A0770); succinate dehydrogenase flavoprotein subunit: frdA (EcHS_A4398); succinate dehydrogenase iron-sulfur subunit: frdB (EcHS_A4397); succinate dehydrogenase subunit C: frdC (EcHS_A4396); succinate dehydrogenase subunit D: frdD (EcHS_A4395).
7. Succinate => Succinyl-CoA. ATP + Succinate + CoA <=> ADP + Orthophosphate + Succinyl-CoA (R00405, EC 6.2.1.5). Catalysed by succinyl-CoA synthetase alpha subunit: sucD (EcHS_A0776); succinyl-CoA synthetase beta subunit: sucC (EcHS_A0775).
8. Succinyl-CoA => 2-Oxoglutarate. Reaction R01197. No gene is listed for this step.
9. 2-Oxoglutarate => Isocitrate. Isocitrate + NADP+ <=> 2-Oxoglutarate + CO2 + NADPH + H+ (R00267, EC 1.1.1.42). Catalysed by isocitrate dehydrogenase: icd (EcHS_A1256).
10. Isocitrate => cis-Aconitate. Isocitrate <=> cis-Aconitate + H2O (R01900, EC 4.2.1.3). Catalysed by aconitate hydratase: EcHS_A0825, acnA (EcHS_A1387); aconitate hydratase 2 / 2-methylisocitrate dehydratase: acnB (EcHS_A0122).
11. cis-Aconitate => Citrate. Citrate <=> cis-Aconitate + H2O (R01325, EC 4.2.1.3). Catalysed by aconitate hydratase: EcHS_A0825, acnA; aconitate hydratase 2 / 2-methylisocitrate dehydratase: acnB.
12. Citrate => (3S)-Citryl-CoA. Reaction R01322. No gene is listed for this step.
13. (3S)-Citryl-CoA => Oxaloacetate + Acetyl-CoA. Reaction R00354. No gene is listed for this step.

## Further reactions
* Acetyl-CoA => Malonyl-CoA. ATP + Acetyl-CoA + HCO3- <=> ADP + Orthophosphate + Malonyl-CoA (R00742, EC 6.4.1.2). Catalysed by acetyl-CoA carboxylase, biotin carboxylase subunit: accC (EcHS_A3448); acetyl-CoA carboxylase carboxyl transferase subunit alpha: accA (EcHS_A0187); acetyl-CoA carboxylase carboxyl transferase subunit beta: accD (EcHS_A2467); acetyl-CoA carboxylase biotin carboxyl carrier protein: accB (EcHS_A3447).
* (R)-Methylmalonyl-CoA <=> Succinyl-CoA (R00833, EC 5.4.99.2). Catalysed by methylmalonyl-CoA mutase: msm (EcHS_A3075).
* Acetoacetyl-CoA => Acetyl-CoA. 2 Acetyl-CoA <=> CoA + Acetoacetyl-CoA (R00238, EC 2.3.1.9). Catalysed by acetyl-CoA C-acetyltransferase: atoB (EcHS_A2365), EcHS_A2991.
* CO2 => Formate. CO2 + Hydrogen <=> Formate (R12754, EC 1.17.98.5). Catalysed by formate dehydrogenase (hydrogenase) / hydrogen-dependent carbon dioxide reductase: fdhF (EcHS_A4324).
* 10-Formyltetrahydrofolate => 5,10-Methenyltetrahydrofolate. 5,10-Methenyltetrahydrofolate + H2O <=> 10-Formyltetrahydrofolate + H+ (R01655, EC 3.5.4.9). Catalysed by methylenetetrahydrofolate dehydrogenase (NADP+) / methenyltetrahydrofolate cyclohydrolase: folD (EcHS_A0603).
* 5,10-Methenyltetrahydrofolate => 5,10-Methylenetetrahydrofolate. 5,10-Methylenetetrahydrofolate + NADP+ <=> 5,10-Methenyltetrahydrofolate + NADPH (R01220, EC 1.5.1.5). Catalysed by methylenetetrahydrofolate dehydrogenase (NADP+) / methenyltetrahydrofolate cyclohydrolase: folD.
* 5,10-Methylenetetrahydrofolate => 5-Methyltetrahydrofolate. 5-Methyltetrahydrofolate + NAD+ <=> 5,10-Methylenetetrahydrofolate + NADH + H+ (R07168, EC 1.5.1.54). Catalysed by methylenetetrahydrofolate reductase (NADH): metF (EcHS_A4175).
* Acetate => Acetyl-CoA. ATP + Acetate + CoA <=> AMP + Diphosphate + Acetyl-CoA (R00235, EC 6.2.1.1). Catalysed by acetyl-CoA synthetase: acsA (EcHS_A4314).

This pathway is Carbon fixation pathways in prokaryotes - Escherichia coli O9 HS (commensal).
KEGG pathway ecx00720
Class: Metabolism > Energy metabolism

## Modules complete in this genome
* Phosphate acetyltransferase-acetate kinase pathway, acetyl-CoA => acetate (M00579)
